Transport, Outer Membrane Porin in an organism or community that the file does not name (part 1 of 2)
Subsystem of GCF_016458805.1 (allons42/eBiota), a genome-scale metabolic model of an organism or community that the file does not name. It holds 210 reactions and 9 genes.
The model file names no subsystems; reactions are grouped by the subsystem or pathway that their identifiers have in BiGG, VMH, KEGG or MetaCyc, so a group may be only a fragment of its pathway.

reaction | equation | compartment | EC | gene rule | PMID
23CAMPtex: 23cAMP transport via diffusion (extracellular to periplasm) | 2',3'-Cyclic AMP [extracellular space] <=> 2',3'-Cyclic AMP [periplasm] | several | - | WP_124828309.1 | -
23CCMPtex: 23cCMP transport via diffusion (extracellular to periplasm) | 2',3'-Cyclic CMP [extracellular space] <=> 2',3'-Cyclic CMP [periplasm] | several | - | WP_124828309.1 | -
23CGMPtex: 23cGMP transport via diffusion (extracellular to periplasm) | 2',3'-Cyclic GMP [extracellular space] <=> 2',3'-Cyclic GMP [periplasm] | several | - | WP_124828309.1 | -
23CUMPtex: 23cUMP transport via diffusion (extracellular to periplasm) | 2',3'-Cyclic UMP [extracellular space] <=> 2',3'-Cyclic UMP [periplasm] | several | - | WP_124828309.1 | -
34dhpactex: Dihydroxyphenylacetaldehyde transport via diffusion (extracellular to periplasm) | 3,4-Dihydroxyphenylacetaldehyde [extracellular space] <=> 3,4-Dihydroxyphenylacetaldehyde [periplasm] | several | - | WP_124828309.1 | -
3AMPtex: 3AMP transport via diffusion (extracellular to periplasm) | 3'-AMP [extracellular space] <=> 3'-AMP [periplasm] | several | - | WP_124828309.1 | -
3CMPtex: 3CMP transport via diffusion (extracellular to periplasm) | 3'-cmp [extracellular space] <=> 3'-cmp [periplasm] | several | - | WP_124828309.1 | -
3GMPtex: 3GMP transport via diffusion (extracellular to periplasm) | 3'-GMP [extracellular space] <=> 3'-GMP [periplasm] | several | - | WP_124828309.1 | -
3hoxpactex: 3 hydroxyphenylacetic acid transport via diffusion extracellular to periplasm | 3 Hydroxyphenylacetic acid [extracellular space] <=> 3 Hydroxyphenylacetic acid [periplasm] | several | - | WP_124828809.1 | -
3PEPTtex: LalaDgluMdap (tripeptide) transport via diffusion (extracellular to periplasm) | L-alanine-D-glutamate-meso-2,6-diaminoheptanedioate [extracellular space] <=> L-alanine-D-glutamate-meso-2,6-diaminoheptanedioate [periplasm] | several | - | WP_124828309.1 | -
3UMPtex: 3UMP transport via diffusion (extracellular to periplasm) | 3'-UMP [extracellular space] <=> 3'-UMP [periplasm] | several | - | WP_124828309.1 | -
4HBAtex: 4-hydroxy-benzyl alcohol transport via diffusion (extracellular to periplasm) | 4-Hydroxy-benzyl alcohol [extracellular space] <=> 4-Hydroxy-benzyl alcohol [periplasm] | several | - | WP_124826983.1 or WP_175760310.1 | -
4PEPTtex: LalaDgluMdapDala (pentapeptide) transport via diffusion (extracellular to periplasm) | L-alanine-D-glutamate-meso-2,6-diaminoheptanedioate-D-alanine [extracellular space] <=> L-alanine-D-glutamate-meso-2,6-diaminoheptanedioate-D-alanine [periplasm] | several | - | WP_124828309.1 | -
5DGLCNtex: 5-Dehydro-D-gluconate transport via diffusion (extracellular to periplasm) | 5-Dehydro-D-gluconate [extracellular space] <=> 5-Dehydro-D-gluconate [periplasm] | several | - | WP_124828309.1 | -
ABUTtex: 4-aminobutyrate transport via diffusion (extracellular to periplasm) | 4-Aminobutanoate [extracellular space] <=> 4-Aminobutanoate [periplasm] | several | - | WP_124828309.1 | -
ACALDtex: Acetaldehyde transport via diffusion (extracellular to periplasm) | Acetaldehyde [extracellular space] <=> Acetaldehyde [periplasm] | several | - | WP_124828309.1 | -
ACGAL1Ptex: N-acetyl-D-galactosamine 1-phosphate transport via diffusion (extracellular to periplasm) | N-Acetyl-D-galactosamine 1-phosphate [extracellular space] <=> N-Acetyl-D-galactosamine 1-phosphate [periplasm] | several | - | WP_124828309.1 | -
ACGAM1Ptex: N-acetyl-D-glucosamine 1-phosphate transport via diffusion (extracellular to periplasm) | N-Acetyl-D-glucosamine 1-phosphate [extracellular space] <=> N-Acetyl-D-glucosamine 1-phosphate [periplasm] | several | - | WP_124828309.1 | -
ACGAtex: N-Acetyl-D-glucosamine transport via diffusion (extracellular to periplasm) | N-Acetyl-D-glucosamine [extracellular space] <=> N-Acetyl-D-glucosamine [periplasm] | several | - | WP_124828309.1 | -
ACMANAtex: N-acetyl-D-mannosamine transport via diffusion (extracellular to periplasm) | N-Acetyl-D-mannosamine [extracellular space] <=> N-Acetyl-D-mannosamine [periplasm] | several | - | WP_124828309.1 | -
ACMUMtex: N-acetylmuramate transport via diffusion (extracellular to periplasm) | N-Acetylmuramate [extracellular space] => N-Acetylmuramate [periplasm] | several | - | WP_124828309.1 | -
ACSERtex: O-Acetyl-L-serine transport via diffusion (extracellular to periplasm) | O-Acetyl-L-serine [extracellular space] <=> O-Acetyl-L-serine [periplasm] | several | - | WP_124828309.1 | -
ACtex: Acetate transport via diffusion (extracellular to periplasm) | Acetate [extracellular space] <=> Acetate [periplasm] | several | - | WP_124826983.1 or WP_124828309.1 or WP_175760310.1 | -
ADEtex: Adenine transport via diffusion (extracellular to periplasm) | Adenine [extracellular space] <=> Adenine [periplasm] | several | - | WP_124828309.1 | -
AGMtex: Agmatine transport via diffusion (extracellular to periplasm) | Agmatine [extracellular space] <=> Agmatine [periplasm] | several | - | WP_124828309.1 | -
AKGtex: Alpha-ketoglutarate transport via diffusion (extracellular to periplasm) | 2-Oxoglutarate [extracellular space] <=> 2-Oxoglutarate [periplasm] | several | - | WP_124828309.1 | -
ALAALAtex: D-alanyl-D-alanine (DalaDala) transport via diffusion (extracellular to periplasm) | D-Alanyl-D-alanine [extracellular space] <=> D-Alanyl-D-alanine [periplasm] | several | - | WP_124828309.1 | -
ALAtex: L-alanine transport via diffusion (extracellular to periplasm) | L-Alanine [extracellular space] <=> L-Alanine [periplasm] | several | - | WP_124828309.1 | -
ANHGMtex: GlcNAc-anhMurNAc transport via diffusion (extracellular to periplasm) | N-Acetyl-D-glucosamine(anhydrous)N-Acetylmuramic acid [extracellular space] <=> N-Acetyl-D-glucosamine(anhydrous)N-Acetylmuramic acid [periplasm] | several | - | WP_124828309.1 | -
ARBtex: L-arabinose transport via diffusion (extracellular to periplasm) | L-Arabinose [extracellular space] <=> L-Arabinose [periplasm] | several | - | WP_124828309.1 | -
ARGtex: L-arginine transport via diffusion (extracellular to periplasm) | L-Arginine [extracellular space] <=> L-Arginine [periplasm] | several | - | WP_124828309.1 | -
ASNtex: L-asparagine transport via diffusion (extracellular to periplasm) | L-Asparagine [extracellular space] <=> L-Asparagine [periplasm] | several | - | WP_124828309.1 | -
ASO3tex: Arsenite transport via diffusion (extracellular to periplasm) | Arsenite [extracellular space] <=> Arsenite [periplasm] | several | - | WP_124828309.1 | -
ASPtex: L-aspartate transport via diffusion (extracellular to periplasm) | L-Aspartate [extracellular space] <=> L-Aspartate [periplasm] | several | - | WP_124828309.1 | -
BALAtex: Beta-alanine transport via diffusion (extracellular to periplasm) | Beta-Alanine [extracellular space] <=> Beta-Alanine [periplasm] | several | - | WP_124828309.1 | -
BUTSO3tex: Butanesulfonate transport via diffusion (extracellular to periplasm) | Butanesulfonate [extracellular space] <=> Butanesulfonate [periplasm] | several | - | WP_124826983.1 or WP_124828309.1 or WP_175760310.1 | -
BUTtex: Butyrate transport via diffusion (extracellular to periplasm) | Butyrate (n-C4:0) [extracellular space] <=> Butyrate (n-C4:0) [periplasm] | several | - | WP_124826983.1 or WP_124828309.1 or WP_175760310.1 | -
CA2tex: Calcium (Ca+2) transport via diffusion (extracellular to periplasm) | Calcium [extracellular space] <=> Calcium [periplasm] | several | 3.6.3.8 | WP_124826983.1 or WP_124828309.1 or WP_175760310.1 | -
CD2tex: Cadmium (Cd+2) transport via diffusion (extracellular to periplasm) | Cadmium [extracellular space] <=> Cadmium [periplasm] | several | - | WP_124826983.1 or WP_124828309.1 or WP_175760310.1 | -
CGLYtex: L-Cysteinylglycine transport via diffusion (extracellular to periplasm) | Cys-Gly [extracellular space] <=> Cys-Gly [periplasm] | several | - | WP_124828309.1 | -
CHLtex: Choline transport via diffusion (extracellular to periplasm) | Choline [extracellular space] <=> Choline [periplasm] | several | - | WP_124828309.1 | -
CITtex: Citrate transport via diffusion (extracellular to periplasm) | Citrate [extracellular space] <=> Citrate [periplasm] | several | - | - | -
CLBtex: Cellobiose transport transport via diffusion extracellular to periplasm | Cellobiose [extracellular space] <=> Cellobiose [periplasm] | several | - | WP_124828809.1 | -
CLBtpp: Cellobiose transport via permease | Cellobiose [periplasm] => Cellobiose [cytosol] | several | - | - | -
CLtex: Chloride (Cl-1) transport via diffusion (extracellular to periplasm) | Chloride [extracellular space] <=> Chloride [periplasm] | several | - | WP_124826983.1 or WP_124828309.1 or WP_175760310.1 | -
CMtex: Chloramphenicol transport via diffusion (extracellular to periplasm) | Chloramphenicol [extracellular space] <=> Chloramphenicol [periplasm] | several | - | - | -
CO2tex: CO2 transport via diffusion (extracellular to periplasm) | CO2 [extracellular space] <=> CO2 [periplasm] | several | - | WP_124826983.1 or WP_124828309.1 or WP_175760310.1 | -
COBALT2tex: Cobalt (Co+2) transport via diffusion (extracellular to periplasm) | Co2+ [extracellular space] <=> Co2+ [periplasm] | several | - | WP_124826983.1 or WP_124828309.1 or WP_175760310.1 | -
CRNtex: L-carnitine transport via diffusion (extracellular to periplasm) | L-Carnitine [extracellular space] <=> L-Carnitine [periplasm] | several | - | WP_124828309.1 | -
CU2tex: Copper (Cu+2) transport via diffusion (extracellular to periplasm) | Cu2+ [extracellular space] <=> Cu2+ [periplasm] | several | - | WP_124826983.1 or WP_124828309.1 or WP_175760310.1 | -
CUtex: Copper (Cu+1) transport via diffusion (extracellular to periplasm) | Cu+ [extracellular space] <=> Cu+ [periplasm] | several | - | WP_124826983.1 or WP_124828309.1 or WP_175760310.1 | -
CYNTtex: Cyanate transport via diffusion (extracellular to periplasm) | Cyanate [extracellular space] <=> Cyanate [periplasm] | several | - | WP_124828309.1 | -
CYSDtex: D-cysteine transport via diffusion (extracellular to periplasm) | D-Cysteine [extracellular space] <=> D-Cysteine [periplasm] | several | - | WP_124828309.1 | -
CYStex: L-cysteine transport via diffusion (extracellular to periplasm) | L-Cysteine [extracellular space] <=> L-Cysteine [periplasm] | several | - | WP_124828309.1 | -
CYTDtex: Cytidine transport via diffusion (extracellular to periplasm) | Cytidine [extracellular space] <=> Cytidine [periplasm] | several | - | WP_124828309.1 | -
DALAtex: D-Alanine transport via diffusion (extracellular to periplasm) | D-Alanine [extracellular space] <=> D-Alanine [periplasm] | several | - | WP_124828309.1 | -
DAPtex: 1,5-Diaminopentane transport via diffusion (extracellular to periplasm) | 1,5-Diaminopentane [extracellular space] <=> 1,5-Diaminopentane [periplasm] | several | - | WP_124828309.1 | -
DARBtex: D-arabinose transport via diffusion (extracellular to periplasm) | D Arabinose [extracellular space] <=> D Arabinose [periplasm] | several | - | WP_124828809.1 | -
DCAtex: Decanoate transport via diffusion (extracellular to periplasm) | Decanoate (n-C10:0) [extracellular space] <=> Decanoate (n-C10:0) [periplasm] | several | - | WP_124828309.1 | -
DDGLCNtex: 2-dehydro-3-deoxy-D-gluconate transport via diffusion (extracellular to periplasm) | 2-Dehydro-3-deoxy-D-gluconate [extracellular space] <=> 2-Dehydro-3-deoxy-D-gluconate [periplasm] | several | - | WP_124828309.1 | -
DGSNtex: Deoxyguanosine transport via diffusion (extracellular to periplasm) | Deoxyguanosine [extracellular space] <=> Deoxyguanosine [periplasm] | several | - | WP_124828309.1 | -
DHAtex: Dihydroxyacetone transport via diffusion (extracellular to periplasm) | Dihydroxyacetone [extracellular space] <=> Dihydroxyacetone [periplasm] | several | - | WP_124828309.1 | -
DINStex: Deoxyinosine transport via diffusion (extracellular to periplasm) | Deoxyinosine [extracellular space] <=> Deoxyinosine [periplasm] | several | - | WP_124828309.1 | -
D_LACtex: D-lactate transport via diffusion (extracellular to periplasm) | D-Lactate [extracellular space] <=> D-Lactate [periplasm] | several | - | WP_124828309.1 | -
DMSOtex: Dimethyl sulfoxide transport via diffusion (extracellular to periplasm) | Dimethyl sulfoxide [extracellular space] <=> Dimethyl sulfoxide [periplasm] | several | - | WP_124828309.1 | -
DMStex: Dimethyl sulfide transport via diffusion (extracellular to periplasm) | Dimethyl sulfide [extracellular space] <=> Dimethyl sulfide [periplasm] | several | - | WP_124828309.1 | -
DOPAtex: Dopamine transport via diffusion (extracellular to periplasm) | Dopamine [extracellular space] <=> Dopamine [periplasm] | several | - | WP_124828309.1 | -
DOXRBCNtex: Doxorubicin transport via diffusion (extracellular to periplasm) | Doxorubicin [extracellular space] <=> Doxorubicin [periplasm] | several | - | - | -
DRIBtex: Deoxyribose transport via diffusion extracellular to periplasm | Deoxyribose [extracellular space] <=> Deoxyribose [periplasm] | several | - | - | -
DSERtex: D-serine transport via diffusion (extracellular to periplasm) | D-Serine [extracellular space] <=> D-Serine [periplasm] | several | - | WP_124828309.1 | -
ETHAtex: Ethanolamine transport via diffusion (extracellular) | Ethanolamine [extracellular space] <=> Ethanolamine [periplasm] | several | - | WP_124828309.1 | -
ETHSO3tex: Ethanesulfonate transport via diffusion (extracellular to periplasm) | Ethanesulfonate [extracellular space] <=> Ethanesulfonate [periplasm] | several | - | WP_124826983.1 or WP_124828309.1 or WP_175760310.1 | -
ETOHtex: Ethanol transport via diffusion (extracellular to periplasm) | Ethanol [extracellular space] <=> Ethanol [periplasm] | several | - | WP_124826983.1 or WP_124828309.1 or WP_175760310.1 | -
FALDtex: Formaldehyde transport via diffusion (extracellular to periplasm) | Formaldehyde [extracellular space] <=> Formaldehyde [periplasm] | several | - | WP_124828309.1 | -
FE2tex: Iron (II) transport via diffusion (extracellular to periplasm) | Fe2+ [extracellular space] <=> Fe2+ [periplasm] | several | - | WP_124826983.1 or WP_124828309.1 or WP_175760310.1 | -
FE3tex: Iron (III) transport via diffusion (extracellular to periplasm) | Fe3+ [extracellular space] <=> Fe3+ [periplasm] | several | - | WP_124826983.1 or WP_124828309.1 or WP_175760310.1 | -
FORtex: Formate transport via diffusion (extracellular to periplasm) | Formate [extracellular space] <=> Formate [periplasm] | several | - | WP_124826983.1 or WP_124828309.1 or WP_175760310.1 | -
FRULYStex: Fructoselysine transporter via diffusion (extracellular) | Fructoselysine [extracellular space] <=> Fructoselysine [periplasm] | several | - | WP_124828309.1 | -
FRUtex: D-fructose transport via diffusion (extracellular to periplasm) | D-Fructose [extracellular space] <=> D-Fructose [periplasm] | several | - | WP_124828309.1 | -
FRUURtex: D-fructuronate transport via diffusion (extracellular) | D-Fructuronate [extracellular space] <=> D-Fructuronate [periplasm] | several | - | WP_124828309.1 | -
FUCtex: L-fucose transport via diffusion (extracellular to periplasm) | L-Fucose [extracellular space] <=> L-Fucose [periplasm] | several | - | WP_124828309.1 | -
FUMtex: Fumarate transport via diffusion (extracellular to periplasm) | Fumarate [extracellular space] <=> Fumarate [periplasm] | several | - | WP_124828309.1 | -
FUSAtex: Fusidic acid transport via diffusion (extracellular to periplasm) | Fusidic acid [extracellular space] <=> Fusidic acid [periplasm] | several | - | - | -
G1Ptex: D-glucose 1-phosphate transport via diffusion | D-Glucose 1-phosphate [extracellular space] <=> D-Glucose 1-phosphate [periplasm] | several | - | WP_124828309.1 | -
G3PCtex: Glycero-3-phosphocholine transport via diffusion (extracellular to periplasm) | Sn-Glycero-3-phosphocholine [extracellular space] <=> Sn-Glycero-3-phosphocholine [periplasm] | several | - | WP_124828309.1 | -
G3PEtex: Glycero-3-phosphoethanolamine transport via diffusion (extracellular to periplasm) | Sn-Glycero-3-phosphoethanolamine [extracellular space] <=> Sn-Glycero-3-phosphoethanolamine [periplasm] | several | - | WP_124828309.1 | -
G3PGtex: Glycerophoglycerol transport via diffusion (extracellular to periplasm) | Glycerophosphoglycerol [extracellular space] <=> Glycerophosphoglycerol [periplasm] | several | - | WP_124828309.1 | -
G3PItex: Glycero-3-phospho-1-inositol transport via diffusion (extracellular to periplasm) | Sn-Glycero-3-phospho-1-inositol [extracellular space] <=> Sn-Glycero-3-phospho-1-inositol [periplasm] | several | - | WP_124828309.1 | -
G3PStex: Glycerophosphserine transport via diffusion (extracellular to periplasm) | Glycerophosphoserine [extracellular space] <=> Glycerophosphoserine [periplasm] | several | - | WP_124828309.1 | -
GAL1Ptex: D-galactose 1-phosphate transport via diffusion (extracellular to periplasm) | Alpha-D-Galactose 1-phosphate [extracellular space] <=> Alpha-D-Galactose 1-phosphate [periplasm] | several | - | WP_124828309.1 | -
GALCTNLtex: L-galactonate transport via diffusion (extracellular to periplasm) | L-Galactonate [extracellular space] <=> L-Galactonate [periplasm] | several | - | WP_124828309.1 | -
GALCTNtex: D-galactonate transport via diffusion (extracellular to periplasm) | D-Galactonate [extracellular space] <=> D-Galactonate [periplasm] | several | - | WP_124828309.1 | -
GALCTtex: D-galactarte transport via diffusion (extracellular to periplasm) | D-Galactarate [extracellular space] <=> D-Galactarate [periplasm] | several | - | WP_124828309.1 | -
GALtex: D-galactose transport via diffusion (extracellular to periplasm) | D-Galactose [extracellular space] <=> D-Galactose [periplasm] | several | - | WP_124828309.1 | -
GALTtex: Galactitol transport via diffusion (extracellular to periplasm) | Galactitol [extracellular space] <=> Galactitol [periplasm] | several | - | WP_124828309.1 | -
GALURtex: D-galacturonate transport via diffusion (extracellular to periplasm) | D-Galacturonate [extracellular space] <=> D-Galacturonate [periplasm] | several | - | WP_124826983.1 or WP_124828309.1 or WP_175760310.1 | -
GAMtex: D-glucosamine transport via diffusion (extracellular to periplasm) | D-Glucosamine [extracellular space] <=> D-Glucosamine [periplasm] | several | - | WP_124828309.1 | -
GLCNtex: D-gluconate transport via diffusion (extracellular to periplasm) | D-Gluconate [extracellular space] <=> D-Gluconate [periplasm] | several | - | WP_124828309.1 | -
GLCRtex: D-glucarate transport via diffusion (extracellular to periplasm) | D-Glucarate [extracellular space] <=> D-Glucarate [periplasm] | several | - | WP_124828309.1 | -
GLCtex: Glucose transport via diffusion (extracellular to periplasm) | D-Glucose [extracellular space] <=> D-Glucose [periplasm] | several | - | WP_124828309.1 or WP_124828350.1 or WP_124830055.1 | -
GLCUR1Ptex: D-glucuronate 1-phosphate transport via diffusion (extracellular to periplasm) | D-Glucuronate 1-phosphate [extracellular space] <=> D-Glucuronate 1-phosphate [periplasm] | several | - | WP_124828309.1 | -
GLCURtex: D-glucuronat transport via diffusion (extracellular to periplasm) | D-Glucuronate [extracellular space] <=> D-Glucuronate [periplasm] | several | - | WP_124826983.1 or WP_124828309.1 or WP_175760310.1 | -
GLNtex: L-glutamine transport via diffusion (extracellular to periplasm) | L-Glutamine [extracellular space] <=> L-Glutamine [periplasm] | several | - | WP_124828309.1 | -
GLUtex: L-glutamate transport via diffusion (extracellular to periplasm) | L-Glutamate [extracellular space] <=> L-Glutamate [periplasm] | several | - | WP_124826702.1 or WP_124828309.1 | -